SRR9220434.asm1 (Gibbons-Lab/2021_microbiome_course_data): Aromatic Compound degradation
Organism: an organism or community that the file does not name
5 reactions and 3 genes.
The model file names no subsystems; reactions are grouped by the subsystem or pathway that their identifiers have in BiGG, VMH, KEGG or MetaCyc, so a group may be only a fragment of its pathway.

- Benzyl alcohol + NAD+ <-> Benzaldehyde + H+ + NADH in the cytosol. Benzyl alcohol dehydrogenase (EC 1.1.1.1, 1.1.1.21, 1.1.1.90), encoded by k141_5_112. KEGG R01487, R01763; MetaNetX MNXR96362.
- Benzaldehyde + H2O + NAD+ <-> Benzoate + 2 H+ + NADH in the cytosol. Benzaldehyde dehydrogenase (EC 1.2.1.28, 1.2.1.29), no gene assigned. Rhea 11840, 11841; KEGG R01419, R01486; MetaNetX MNXR96365.
- Benzoate + 4 H+ + Succinyl-CoA <-> Benzoyl-CoA + Succinate in the cytosol. Succinyl:benzoate CoA transferase, no gene assigned. MetaNetX MNXR104614.
- CoA + 4 H+ + O-Succinylbenzoyl-CoA <-> Benzoyl-CoA + Succinyl-CoA in the cytosol. Benzoylsuccinyl-CoA thiolase, no gene assigned. MetaNetX MNXR96324.
- (Hydroxymethylphenyl)succinyl-CoA + NAD+ <-> H+ + NADH + O-Succinylbenzoyl-CoA in the cytosol. 2-[hydroxy(phenyl)methyl]-succinyl-CoA dehydrogenase, encoded by k141_21_181 and k141_21_485. MetaNetX MNXR100668.

Genes: k141_5_112, k141_21_181, k141_21_485